One subsystem of AGORA2 Prevotella veroralis DSM 19559, a genome-scale metabolic model of Prevotella veroralis DSM 19559, version 2.01: 8 reactions and 3 genes.
Reactions are grouped by the subsystem they have in other AGORA2 strains.

1. Chloramphenicol Microbiota nitroreduction
   Chloramphenicol + H+ + NADPH <=> H2O + NADP+ + Nitrosochloramphenicol  (cytoplasm)
   Genes: 1122993.3.1438.peg

2. Clonazepam Microbiota nitroreduction
   Clonazepam + 3 H+ + 3 NADPH <=> 7-Aminoclonazepam + 2 H2O + 3 NADP+  (cytoplasm)
   Genes: 1122993.3.1438.peg

3. Cytidine Deaminase (Gemcitabine)
   Gemcitabine + H2O + H+ => 2,2-Difluorodeoxyuridine + Ammonium  (cytoplasm)
   Genes: 1122993.3.992.peg

4. B-Galactosidase (Lactulose), Extracellular, periplasmatic
   H2O + Lactulose => D-Fructose + D-Galactose  (periplasm)

5. Nitrazepam Microbiota nitroreduction
   3 H+ + 3 NADPH + Nitrazepam, Benzalin, Neozepam <=> 7-Amino Nitrozepam + 2 H2O + 3 NADP+  (cytoplasm)
   Genes: 1122993.3.1438.peg

6. Pyrimidine-Nucleoside Phosphorylase (Brivudine)
   2 Brivudine + O2 + 2 phosphate => 2 (E)-5-(2-Bromovinyl)Uracil + 2 alpha-D-Ribose 1-phosphate  (cytoplasm)
   Genes: 1122993.3.1394_17.peg

7. Pyrimidine-Nucleoside Phosphorylase (Sorivudine)
   phosphate + Sorivudine => (E)-5-(2-Bromovinyl)Uracil + alpha-D-Ribose 1-phosphate  (cytoplasm)
   Genes: 1122993.3.1394_17.peg

8. Xylan degradation, assumed extracellular, periplasmatic
   527 H2O + Oat spelt xylan => 528 aldehydo-D-xylose  (periplasm)

Subsystem: Drug metabolism